Anaplerotic Reactions in Escherichia coli str. K-12 substr. MG1655
Subsystem of iJO1366 (dn8-bit/Muacc), a genome-scale metabolic model of Escherichia coli str. K-12 substr. MG1655. It holds 8 reactions and 10 genes.

1. Isocitrate lyase, EC 4.1.3.1
   Isocitrate → Glyoxylate + Succinate  (cytoplasm)
   Genes: aceA [b4015]

2. malate synthase, EC 4.1.3.2
   H2O + Acetyl-CoA + Glyoxylate → H+ + CoA + L-Malate  (cytoplasm)
   Genes: aceB [b4014] or glcB [b2976]

3. malic enzyme (NADP), EC 1.1.1.40
   NADP+ + L-Malate → Pyruvate + NADPH + CO2  (cytoplasm)
   Genes: maeB [b2463]

4. malic enzyme (NAD), EC 1.1.1.38
   NAD+ + L-Malate → Pyruvate + NADH + CO2  (cytoplasm)
   Genes: maeA [b1479]

5. inorganic diphosphatase, EC 3.6.1.1
   Diphosphate + H2O → H+ + 2 Phosphate  (cytoplasm)
   Genes: (umpG [b2744] or ppa [b4226]) or ppx [b2502]

6. inorganic triphosphatase, EC 3.6.1.1
   Inorganic triphosphate + H2O → Diphosphate + H+ + Phosphate  (cytoplasm)
   Genes: ppx [b2502] or umpG [b2744]

7. phosphoenolpyruvate carboxylase, EC 4.1.1.31
   H2O + CO2 + Phosphoenolpyruvate → H+ + Oxaloacetate + Phosphate  (cytoplasm)
   Genes: ppc [b3956]

8. phosphoenolpyruvate carboxykinase, EC 4.1.1.49
   Oxaloacetate + ATP → CO2 + Phosphoenolpyruvate + ADP  (cytoplasm)
   Genes: pck [b3403]

Genes: maeB, maeA, aceA, ppc, umpG, ppa, ppx, aceB, glcB, pck